Vitamin A metabolism in Escherichia coli DEC3A
Subsystem of AGORA2 Escherichia coli DEC3A, a genome-scale metabolic model of Escherichia coli DEC3A, version 2.01. It holds 4 reactions and 9 genes.

- NAD+ + All-trans-Retinol <=> H+ + NADH + All-trans-Retinal in the cytosol. Retinol Dehydrogenase (All-Trans) (EC 1.1.1.1, 1.1.1.105), encoded by BD49_RS23415 or BD49_RS04490 or BD49_RS16960 or BD49_RS22420 or BD49_RS01585. Rhea 21287; KEGG R02124; MetaNetX MNXR103439.
- All-trans-Retinol <=> 11-cis-retinol in the cytosol. Retinol Isomerase (11-Cis) (EC 5.2.1.7), encoded by WP_001216325.1. MetaNetX MNXR104002.
- Palmitoyl-CoA (n-C16:0CoA) + 11-cis-retinol <=> 11-Cis-Retinyl-Palmitate + CoA in the cytosol. Long-Chain-Alcohol O-Fatty-Acyltransferase (EC 2.3.1.75, 2.3.1.76, 2.3.1.135), encoded by WP_000582946.1 or BD49_RS10830 or WP_000086716.1. KEGG R08381.
- Acyl coenzyme A + All-trans-Retinol <=> Retinyl Ester + CoA + H+ in the cytosol. Acyl-CoA:retinol O-acyltransferase, encoded by WP_000086716.1 or BD49_RS10830 or WP_000582946.1.